Porphyrin and chlorophyll metabolism in Klebsiella oxytoca (metagenomic species pangenome msp_0140)
Subsystem of Gut microbiome atlas model msp_0140, a genome-scale metabolic model of Klebsiella oxytoca (metagenomic species pangenome msp_0140). It holds 26 reactions.
The model file names no subsystems; reactions are grouped by the subsystem or pathway that their identifiers have in BiGG, VMH, KEGG or MetaCyc, so a group may be only a fragment of its pathway.

reaction | equation | compartment | EC | gene rule | PMID
5-Aminolevulinate hydro-lyase(adding 5-aminolevulinate and | 2 5-Aminolevulinate -> 2 H2O + H+ + Porphobilinogen | cytosol | 4.2.1.24 | - | -
Porphobilinogen ammonia-lyase (polymerizing) | H2O + 4 Porphobilinogen -> 4 NH3 + Hydroxymethylbilane | cytosol | 2.5.1.61, 4.3.1.8 | - | -
Hydroxymethylbilane hydro-lyase(cyclizing) | Hydroxymethylbilane <-> H2O + UroporphyrinogenIII | cytosol | 4.2.1.75 | - | -
Uroporphyrinogen-III carboxy-lyase | 4 H+ + UroporphyrinogenIII <-> 4 CO2 + CoproporphyrinogenIII | cytosol | 4.1.1.37 | - | -
coproporphyrinogen-III:S-adenosyl-L-methionine | 2 S-Adenosyl-L-methionine + CoproporphyrinogenIII <-> 2 CO2 + 2 L-Methionine + ProtoporphyrinogenIX + 2 5'-Deoxyadenosine | cytosol | 1.3.99.22 | - | -
Fe(II):oxygen oxidoreductase | O2 + 4 H+ + 4 Fe2+ -> 2 H2O + 4 fe3 | cytosol | 1.16.3.1 | - | -
(S)-4-Amino-5-oxopentanoate 4,5-aminomutase | 5-Aminolevulinate <-> L-Glutamate1-semialdehyde | cytosol | 5.4.3.8 | - | -
L-glutamate-semialdehyde: NADP+ | NADPH + H+ + L-Glutamyl-tRNA-Glu <-> NADP + L-Glutamate1-semialdehyde + tRNA-Glu | cytosol | 1.2.1.70 | - | -
L-Glutamate:tRNA(Glu) ligase (AMP-forming) | ATP + L-Glutamate + H+ + tRNA-Glu -> PPi + AMP + L-Glutamyl-tRNA-Glu | cytosol | 6.1.1.17, 6.1.1.24 | - | -
Bilirubin:NAD+ oxidoreductase | NADH + H+ + Biliverdin -> NAD + Bilirubin | cytosol | 1.3.1.24 | - | -
Bilirubin:NADP+ oxidoreductase | NADPH + H+ + Biliverdin -> NADP + Bilirubin | cytosol | 1.3.1.24 | - | -
Nicotinate-nucleotide:dimethylbenzimidazole | Nicotinate ribonucleotide + Dimethylbenzimidazole <-> H+ + Niacin + alpha-Ribazole 5'-phosphate | cytosol | 2.4.2.21 | - | -
alpha-ribazole 5-phosphate phosphatase | H2O + alpha-Ribazole 5'-phosphate -> Phosphate + H+ + alpha-Ribazole | cytosol | 3.1.3.73 | - | -
Uroporphyrinogen I carboxy-lyase | 4 H+ + UroporphyrinogenI <-> 4 CO2 + CoproporphyrinogenI | cytosol | 4.1.1.37 | - | -
S-Adenosyl-L-methionine:precorrin-3B C17-methyltransferase | S-Adenosyl-L-methionine + Precorrin 3B <-> S-Adenosyl-homocysteine + 2 H+ + Precorrin 4 | cytosol | 2.1.1.131 | - | -
S-adenosyl-L-methionine:precorrin-4 C11 methyltransferase | S-Adenosyl-L-methionine + Precorrin 4 <-> S-Adenosyl-homocysteine + H+ + Precorrin 5 | cytosol | 2.1.1.133 | - | -
precorrin-3B C17-methyltransferase | S-Adenosyl-L-methionine + Cobalt-precorrin 3 <-> S-Adenosyl-homocysteine + H+ + Cobalt-precorrin 4 | cytosol | 2.1.1.131 | - | -
cobalt-precorrin-4 methyltransferase | S-Adenosyl-L-methionine + Cobalt-precorrin 4 <-> S-Adenosyl-homocysteine + Cobalt-precorrin 5 | cytosol | 2.1.1.133 | - | -
Adenosyl cobinamide kinase | ADP + H+ + Adenosyl cobinamide phosphate -> ATP + Adenosyl cobinamide | cytosol | 2.7.1.156 | - | -
ATP:cobinamide Cobeta-adenosyltransferase | Triphosphate + Adenosyl cobinamide -> ATP + Cobinamide | cytosol | 2.5.1.17 | - | -
Adenosyl cobinamide phosphate guanyltransferase | GTP + H+ + Adenosyl cobinamide phosphate <-> PPi + Adenosylcobinamide-GDP | cytosol | 2.7.7.62 | - | -
L-threonine-O-3-phosphate carboxy-lyase | H+ + L-Threonine phosphate -> CO2 + (R)-1-Aminopropan-2-yl phosphate | cytosol | 4.1.1.81 | - | -
rxn04413 | GDP + H+ + Adenosyl cobinamide phosphate -> GTP + Adenosyl cobinamide | cytosol | 2.7.1.156 | - | -
cob(I)alamin adenosyltransferase | ATP + Cbl <-> Calomide + Triphosphate | cytosol | 2.5.1.17 | - | -
ATP:cob(I)yrinic acid-a,c-diamide Cobeta-adenosyltransferase | Triphosphate + Adenosyl cobyrinate diamide -> ATP + Cob(I)yrinate diamide | cytosol | 2.5.1.17 | - | -
cobaltochelatase | H2O + ATP + Co2+ + Hydrogenobyrinate diamide <-> ADP + Phosphate + 2 H+ + Cob(II)yrinate diamide | cytosol | 6.6.1.2 | - | -